SRR9275340.asm1 (Gibbons-Lab/2021_microbiome_course_data): Murein Biosynthesis
Organism: an organism or community that the file does not name
11 reactions and 5 genes.
The model file names no subsystems; reactions are grouped by the subsystem or pathway that their identifiers have in BiGG, VMH, KEGG or MetaCyc, so a group may be only a fragment of its pathway.

reaction | equation | compartment | EC | gene rule | PMID
N-Acetylneuraminate pyruvate-lyase | N-Acetyl-D-mannosamine + H2O + Phosphoenolpyruvate <-> N-Acetylneuraminate + Phosphate | cytosol | 2.5.1.56 | - | -
Murein polymerizing transglycosylase | 2 Undecaprenyl-diphospho-N-acetylmuramoyl-(N-acetylglucosamine)-L-ala-D-glu-meso-2,6-diaminopimeloyl-D-ala-D-ala [cytosol] -> 2 H+ [cytosol] + Two linked disacharide pentapeptide murein units (uncrosslinked, middle of chain) [periplasm] + 2 Undecaprenyl diphosphate [cytosol] | several | - | k141_141_158 or k141_161_84 or k141_161_89 or k141_30_2 or (k141_141_158 and k141_161_89) or (k141_161_89 and k141_30_2) | -
Murein crosslinking transpeptidase 1A:(A2pm->D-ala) (periplasm) | Two linked disacharide pentapeptide murein units (uncrosslinked, middle of chain) -> D-Alanine + Two disacharide linked murein units, pentapeptide crosslinked tetrapeptide (A2pm->D-ala) (middle of chain) | periplasm | - | k141_141_158 or k141_141_49 or k141_161_84 or k141_30_2 or (k141_141_49 and k141_30_2) | -
Murein L,D-carboxypeptidase (murein5px4p) (periplasm) | H2O + Two disacharide linked murein units, pentapeptide crosslinked tetrapeptide (A2pm->D-ala) (middle of chain) -> D-Alanyl-D-alanine + Two disacharide linked murein units, tripeptide crosslinked tetrapeptide (A2pm->D-ala) (middle of chain) | periplasm | 3.4.17.13 | - | -
Murein crosslinking transpeptidase 1B:(A2pm->A2pm) (periplasm) | Two linked disacharide pentapeptide murein units (uncrosslinked, middle of chain) -> D-Alanyl-D-alanine + Two disacharide linked murein units, pentapeptide corsslinked tripeptide (A2pm->A2pm) (middle of chain) | periplasm | - | k141_141_158 or k141_141_49 or k141_30_2 | -
Murein L,D-carboxypeptidase (murein5px3p) (periplasm) | H2O + Two disacharide linked murein units, pentapeptide corsslinked tripeptide (A2pm->A2pm) (middle of chain) -> D-Alanyl-D-alanine + Two disacharide linked murein units, tripeptide crosslinked tripeptide (A2pm->A2pm) (middle of chain) | periplasm | 3.4.17.13 | - | -
Murein D,D-carboxypeptidase (murein5p5p) (periplasm) | H2O + Two linked disacharide pentapeptide murein units (uncrosslinked, middle of chain) -> D-Alanine + Two linked disacharide pentapeptide and tetrapeptide murein units (uncrosslinked, middle of chain) | periplasm | 3.4.16.4 | - | -
Murein D,D-carboxypeptidase (murein5p4p) (periplasm) | H2O + Two linked disacharide pentapeptide and tetrapeptide murein units (uncrosslinked, middle of chain) -> D-Alanine + Two linked disacharide tetrapeptide murein units (uncrosslinked, middle of chain) | periplasm | 3.4.16.4 | - | -
Murein L,D-carboxypeptidase (murein5p5p) (periplasm) | H2O + Two linked disacharide pentapeptide murein units (uncrosslinked, middle of chain) -> D-Alanyl-D-alanine + Two linked disacharide pentapeptide and tripeptide murein units (uncrosslinked, middle of chain) | periplasm | 3.4.17.13 | - | -
Murein D,D-carboxypeptidase (murein5p3p) (periplasm) | H2O + Two linked disacharide pentapeptide and tripeptide murein units (uncrosslinked, middle of chain) -> D-Alanine + Two linked disacharide tetrapeptide and tripeptide murein units (uncrosslinked, middle of chain) | periplasm | 3.4.16.4 | - | -
Murein L,D-carboxypeptidase (murein4p3p) (periplasm) | H2O + Two linked disacharide tetrapeptide and tripeptide murein units (uncrosslinked, middle of chain) -> D-Alanine + Two linked disacharide tripeptide murein units (uncrosslinked, middle of chain) | periplasm | 3.4.17.13 | - | -